# Phosphatidylethanolamine Biosynthesis PE(24:0/22:6(4Z,7Z,10Z,13Z,16Z,19Z)) (SMP0150912, PW152581)

Organism: Bos taurus
Category: Metabolite Pathway / Metabolic
Propagated by homology from SMP0015864

## Reactions among these elements
1. Ethanolamine + Adenosine triphosphate => O-Phosphoethanolamine + Adenosine diphosphate + Hydrogen Ion; catalysed by Choline/ethanolamine kinase
2. Cytidine triphosphate + O-Phosphoethanolamine => Pyrophosphate + CDP-ethanolamine; catalysed by Ethanolamine-phosphate cytidylyltransferase (PCYT2)
3. CDP-ethanolamine + DG(24:0/22:6(4Z,7Z,10Z,13Z,16Z,19Z)/0:0) => Cytidine monophosphate + PE(24:0/22:6(4Z,7Z,10Z,13Z,16Z,19Z)); catalysed by Choline/ethanolaminephosphotransferase
4. PC(24:0/22:6(4Z,7Z,10Z,13Z,16Z,19Z)) + L-Serine => Choline + PS(24:0/22:6(4Z,7Z,10Z,13Z,16Z,19Z)); catalysed by Phosphatidylserine synthase
5. PS(24:0/22:6(4Z,7Z,10Z,13Z,16Z,19Z)) => PE(24:0/22:6(4Z,7Z,10Z,13Z,16Z,19Z)) + Carbon dioxide; catalysed by Phosphatidylserine decarboxylase

## Proteins
Ethanolamine-phosphate cytidylyltransferase (PCYT2, Q5EA75)

## Metabolites
Adenosine diphosphate; Adenosine triphosphate; Carbon dioxide; CDP-ethanolamine; Choline; Cytidine monophosphate; Cytidine triphosphate; DG(24:0/22:6(4Z,7Z,10Z,13Z,16Z,19Z)/0:0); Ethanolamine; Hydrogen Ion; L-Serine; O-Phosphoethanolamine; PC(24:0/22:6(4Z,7Z,10Z,13Z,16Z,19Z)); PE(24:0/22:6(4Z,7Z,10Z,13Z,16Z,19Z)); Phosphatidylcholine; PS(24:0/22:6(4Z,7Z,10Z,13Z,16Z,19Z)); Pyrophosphate

## Description
Phosphatidylethanolamines (PE) are a class of phospholipids that incorporate a phosphoric acid headgroup into a diacylglycerol backbone. They are the second most abundant phospholipid in eukaryotic cell membranes, and contrary to phosphatidylcholine, it is concentrated with phosphatidylserine in the cell membrane's inner leaflet. In Homo sapiens, there exist two phosphatidylethanolamine biosynthesis pathways. In the visualization, all enzymes that are dark green in colour are membrane-localized. The first pathway synthesizes phosphatidylethanolamine from ethanolamine via the Kennedy pathway. First, the cytosol-localized enzyme choline/ethanolamine kinase catalyzes the conversion of choline into phosphocholine. Second, choline-phosphate cytidylyltransferase, localized to the endoplasmic reticulum membrane, catalyzes the conversion of phosphocholine to CDP-choline. Last, choline/ethanolaminephosphotransferase catalyzes phosphatidylcholine biosynthesis from CDP-choline. It requires either magnesium or manganese ions as cofactors. Phosphatidylethanolamine is also synthesized from phosphatidylserine at the mitochondrial inner membrane by phosphatidylserine decarboxylase. Phosphatidylserine, itself, is synthesized using a base-exchange reaction with phosphatidylcholine. This reaction is catalyzed by phosphatidylserine synthase which is located in the endoplasmic reticulum membrane.

## References
PMID 19393038, PMID 16305752, PMID 6859873